Path2Models BMID000000142560: Primary bile acid biosynthesis
Organism: Bifidobacterium animalis subsp. lactis B420
2 reactions and 1 gene.
The model assigns no subsystems; reactions are grouped by the KEGG pathway of their KEGG reaction, so a group may be only a fragment of its pathway. Arrows are two-way because the pipeline did not curate directions.

reaction | equation | compartment | EC | gene rule | PMID
Glycocholate amidohydrolase | glycocholate + H2O ⇌ glycine + cholate | intracellular | 3.5.1.24 | W7Y_0865 | -
Taurocholate amidohydrolase | H2O + Taurocholate ⇌ taurine + cholate | intracellular | 3.5.1.24 | W7Y_0865 | -